A KEGG organism pathway
Organism: Halobacterium salinarum NRC-34001 (Prokaryotes > Archaea > Methanobacteriota > Halobacterium) (part 4 of 4)
Projected from a reference pathway through KEGG orthologs, so not all of it need apply to this organism.

Further reactions:
  Pyruvate <=> Mercaptopyruvate. Mercaptopyruvate + Thioredoxin <=> Hydrogen sulfide + Pyruvate + Thioredoxin disulfide (R03105, EC 2.8.1.2). Catalysed by thiosulfate/3-mercaptopyruvate sulfurtransferase: LJ422_09680, LJ422_09685.
  3-Sulfinylpyruvate <=> 3-Sulfino-L-alanine. 3-Sulfino-L-alanine + 2-Oxoglutarate <=> 3-Sulfinylpyruvate + L-Glutamate (R02619, EC 2.6.1.1). Catalysed by aspartate aminotransferase: LJ422_02100, LJ422_02635.
  Mercaptopyruvate <=> L-Cysteine. L-Cysteine + 2-Oxoglutarate <=> Mercaptopyruvate + Glutamate (R00896, EC 2.6.1.1). Catalysed by aspartate aminotransferase: LJ422_02100, LJ422_02635.
  Phosphoenolpyruvate <=> Pyruvate. Nucleoside triphosphate + Pyruvate <=> NDP + Phosphoenolpyruvate (R02320, EC 2.7.1.40). Catalysed by pyruvate kinase: pyk.
  Phosphoenolpyruvate <=> Enolpyruvoyl-2-diphospho-5'-guanosine. Phosphoenolpyruvate + GTP <=> Enolpyruvoyl-2-diphospho-5'-guanosine + Diphosphate (R12646, EC 2.7.7.105). Catalysed by 2-phospho-L-lactate/phosphoenolpyruvate guanylyltransferase: cofC.
  Enolpyruvoyl-2-diphospho-5'-guanosine <=> Dehydro coenzyme F420-0. Enolpyruvoyl-2-diphospho-5'-guanosine + 7,8-Didemethyl-8-hydroxy-5-deazariboflavin <=> GMP + Dehydro coenzyme F420-0 (R12648, EC 2.7.8.28). Catalysed by LPPG:FO 2-phospho-L-lactate transferase: cofD.
  Oxaloacetate <=> L-Aspartate. L-Aspartate + H2O + Oxygen <=> Oxaloacetate + Ammonia + Hydrogen peroxide (R00357, EC 1.4.3.16). Catalysed by L-aspartate oxidase: LJ422_07570.
  L-Threonine O-3-phosphate <=> D-1-Aminopropan-2-ol O-phosphate. L-Threonine O-3-phosphate <=> D-1-Aminopropan-2-ol O-phosphate + CO2 (R06530, EC 4.1.1.81). Catalysed by threonine-phosphate decarboxylase: cobD (LJ422_06425).
  2-Oxoglutarate <=> Succinyl-CoA. 2-Oxoglutarate + CoA + NAD+ <=> Succinyl-CoA + CO2 + NADH + H+ (R08549, EC 1.2.1.105). Catalysed by dihydrolipoyl dehydrogenase: lpdA.
  D-Glutamate <=> D-Glutamine. D-Glutamine + H2O <=> D-Glutamate + Ammonia (R01579, EC 3.5.1.2). Catalysed by phosphoribosylformylglycinamidine synthase subunit PurQ / glutaminase: purQ.
  (3S)-Citramalyl-CoA <=> Itaconyl-CoA. (3S)-Citramalyl-CoA <=> Itaconyl-CoA + H2O (R02491, EC 4.2.1.56). Catalysed by itaconyl-CoA hydratase: LJ422_09245.
  trans,trans-Farnesyl diphosphate <=> Squalene. 2 trans,trans-Farnesyl diphosphate + NADPH + H+ <=> Squalene + 2 Diphosphate + NADP+ (R06223, EC 2.5.1.21). Catalysed by farnesyl-diphosphate farnesyltransferase: LJ422_02840.
  5'-Methylthioadenosine <=> 5'-S-Methyl-5'-thioinosine. 5'-Methylthioadenosine + H2O <=> 5'-S-Methyl-5'-thioinosine + Ammonia (R09660, EC 3.5.4.31). Catalysed by 5-methylthioadenosine/S-adenosylhomocysteine deaminase: LJ422_04930, LJ422_09075.
  (S)-Methylmalonate semialdehyde <=> Methylmalonate. (S)-Methylmalonate semialdehyde + NAD+ + H2O <=> Methylmalonate + NADH + H+ (R03869, EC 1.2.1.3). Catalysed by aldehyde dehydrogenase (NAD+): LJ422_03185, LJ422_10175.
  L-Phenylalanine <=> 2-Phenylacetamide. L-Phenylalanine + Oxygen <=> 2-Phenylacetamide + CO2 (R00698, EC 1.11.1.21). Catalysed by catalase-peroxidase: katG (LJ422_11245).
  4-Coumaryl alcohol <=> p-Hydroxyphenyl lignin (R04007, EC 1.11.1.21). Catalysed by catalase-peroxidase: katG.
  Coniferyl alcohol <=> Guaiacyl lignin (R02596, EC 1.11.1.21). Catalysed by catalase-peroxidase: katG.
  Sinapyl alcohol <=> Syringyl lignin (R03919, EC 1.11.1.21). Catalysed by catalase-peroxidase: katG.
  Itaconate <=> Itaconyl-CoA. ATP + Itaconate + CoA <=> ADP + Orthophosphate + Itaconyl-CoA (R02404, EC 6.2.1.5). Catalysed by succinyl-CoA synthetase alpha subunit: sucD; succinyl-CoA synthetase beta subunit: sucC.
  6-Deoxy-5-ketofructose 1-phosphate <=> 2-Amino-3,7-dideoxy-D-threo-hept-6-ulosonic acid. L-Aspartate 4-semialdehyde + 6-Deoxy-5-ketofructose 1-phosphate <=> 2-Amino-3,7-dideoxy-D-threo-hept-6-ulosonic acid + Hydroxypyruvaldehyde phosphate (R08568, EC 2.2.1.10). Catalysed by fructose-bisphosphate aldolase / 2-amino-3,7-dideoxy-D-threo-hept-6-ulosonate synthase: LJ422_01350.
  2-Amino-3,7-dideoxy-D-threo-hept-6-ulosonic acid <=> 3-Dehydroquinate. 2-Amino-3,7-dideoxy-D-threo-hept-6-ulosonic acid + H2O + NAD+ <=> 3-Dehydroquinate + Ammonia + NADH + H+ (R08569, EC 1.4.1.24). Catalysed by 3-dehydroquinate synthase II: LJ422_01360.
  GDP <=> GTP. GTP + Pyruvate <=> GDP + Phosphoenolpyruvate (R00430, EC 2.7.1.40). Catalysed by pyruvate kinase: pyk.
  GTP <=> 3',5'-Cyclic GMP. GTP <=> 3',5'-Cyclic GMP + Diphosphate (R00434, EC 4.6.1.1). Catalysed by adenylate cyclase, class 2: cyaB (LJ422_05295).
  3',5'-Cyclic GMP <=> GMP. 3',5'-Cyclic GMP + H2O <=> GMP (R01234, EC 3.1.4.17). Catalysed by 3',5'-cyclic-nucleotide phosphodiesterase: LJ422_10200.
  Xanthosine 5'-phosphate <=> Xanthosine. Xanthosine 5'-phosphate + H2O <=> Xanthosine + Orthophosphate (R02719, EC 3.1.3.5). Catalysed by 5'/3'-nucleotidase: surE.
  dGTP <=> dGMP. dGTP + H2O <=> dGMP + Diphosphate (R01855, EC 3.6.1.-). Catalysed by XTP/dITP diphosphohydrolase: rdgB (LJ422_08215).
  Deoxyguanosine <=> dGMP. dGMP + H2O <=> Deoxyguanosine + Orthophosphate (R01968, EC 3.1.3.5). Catalysed by 5'/3'-nucleotidase: surE.
  GTP <=> 2-Amino-5-formylamino-6-(5-phospho-D-ribosylamino)pyrimidin-4(3H)-one. GTP + 3 H2O <=> 2-Amino-5-formylamino-6-(5-phospho-D-ribosylamino)pyrimidin-4(3H)-one + 2 Orthophosphate (R07306, EC 3.5.4.29). Catalysed by GTP cyclohydrolase IIa: LJ422_04150, LJ422_04190.
  GTP <=> 7,8-Dihydroneopterin 2',3'-cyclic phosphate. GTP + H2O <=> 7,8-Dihydroneopterin 2',3'-cyclic phosphate + Formate + Diphosphate (R10348, EC 3.5.4.39). Catalysed by GTP cyclohydrolase IV: mptA (LJ422_07650).
  Tetrahydrofolate <=> 10-Formyltetrahydrofolate. 10-Formyltetrahydrofolate + H2O <=> Formate + Tetrahydrofolate (R00944, EC 3.5.1.10). Catalysed by formyltetrahydrofolate deformylase: LJ422_07840.
  Folinic acid <=> 5,10-Methenyltetrahydrofolate. ATP + Folinic acid + H+ <=> ADP + Orthophosphate + 5,10-Methenyltetrahydrofolate (R02301, EC 6.3.3.2). Catalysed by 5-formyltetrahydrofolate cyclo-ligase: LJ422_07340.
  Tetrahydrofolate <=> 5,10-Methenyltetrahydrofolate. 5'-Phosphoribosylglycinamide + 5,10-Methenyltetrahydrofolate + H2O <=> 5'-Phosphoribosyl-N-formylglycinamide + Tetrahydrofolate (R04326, EC 2.1.2.2). Catalysed by phosphoribosylglycinamide/phosphoribosylaminoimidazolecarboxamide formyltransferase: LJ422_01745.
  L-Methionine <=> Methanethiol. O-Acetyl-L-homoserine + Methanethiol <=> L-Methionine + Acetate (R00651, EC 2.5.1.49). Catalysed by O-acetylhomoserine (thiol)-lyase: LJ422_09795.
  Thiosulfate <=> Sulfite. Thiosulfate + Cyanide ion <=> Sulfite + Thiocyanate (R01931, EC 2.8.1.1). Catalysed by thiosulfate/3-mercaptopyruvate sulfurtransferase: LJ422_09680, LJ422_09685.
  Adenylyl sulfate <=> P1,P4-Bis(5'-adenosyl)tetraphosphate. Adenylyl sulfate + ATP <=> Sulfate + P1,P4-Bis(5'-adenosyl)tetraphosphate (R01618, EC 2.7.7.53). Catalysed by ATP adenylyltransferase: LJ422_07495.
  AMP <=> Adenine. AMP + Diphosphate <=> Adenine + 5-Phospho-alpha-D-ribose 1-diphosphate (R00190, EC 2.4.2.7). Catalysed by adenine phosphoribosyltransferase: LJ422_02335.
  P1,P4-Bis(5'-adenosyl)tetraphosphate <=> ADP. ADP + ATP <=> Orthophosphate + P1,P4-Bis(5'-adenosyl)tetraphosphate (R00126, EC 2.7.7.53). Catalysed by ATP adenylyltransferase: LJ422_07495.
  ATP <=> 3',5'-Cyclic AMP. ATP <=> 3',5'-Cyclic AMP + Diphosphate (R00089, EC 4.6.1.1). Catalysed by adenylate cyclase, class 2: cyaB.
  3',5'-Cyclic AMP <=> AMP. 3',5'-Cyclic AMP + H2O <=> AMP (R00191, EC 3.1.4.17). Catalysed by 3',5'-cyclic-nucleotide phosphodiesterase: LJ422_10200.
  dATP <=> dADP. dATP + Pyruvate <=> dADP + Phosphoenolpyruvate (R01138, EC 2.7.1.40). Catalysed by pyruvate kinase: pyk.
  dADP <=> dAMP. ATP + dAMP <=> ADP + dADP (R01547, EC 2.7.4.3). Catalysed by adenylate kinase: LJ422_06965; adenylate kinase: LJ422_04230.
  dAMP <=> Deoxyadenosine. dAMP + H2O <=> Deoxyadenosine + Orthophosphate (R02088, EC 3.1.3.5). Catalysed by 5'/3'-nucleotidase: surE.
  Dimethyl sulfide <=> Dimethyl sulfoxide. Dimethyl sulfide + Menaquinone + H2O <=> Dimethyl sulfoxide + Menaquinol (R09501, EC 1.8.5.3). Catalysed by dimethyl sulfoxide reductase iron-sulfur subunit: LJ422_03410; dimethyl sulfoxide reductase membrane subunit: nrfD (LJ422_03415); anaerobic dimethyl sulfoxide reductase subunit A: LJ422_03405.
  Cob(I)yrinate a,c diamide <=> Adenosyl cobyrinate a,c diamide. Cob(I)yrinate a,c diamide + ATP <=> Adenosyl cobyrinate a,c diamide + Triphosphate (R05220, EC 2.5.1.17). Catalysed by cob(I)alamin adenosyltransferase: LJ422_06285; cob(I)alamin adenosyltransferase: LJ422_06395.
  1-(5'-Phosphoribosyl)-5-amino-4-imidazolecarboxamide <=> 5-Amino-4-imidazolecarboxyamide. 1-(5'-Phosphoribosyl)-5-amino-4-imidazolecarboxamide + Diphosphate <=> 5-Amino-4-imidazolecarboxyamide + 5-Phospho-alpha-D-ribose 1-diphosphate (R04378, EC 2.4.2.7). Catalysed by adenine phosphoribosyltransferase: LJ422_02335.
  2-Oxobutanoate <=> Propanoyl-CoA. 2 Oxidized ferredoxin + 2-Oxobutanoate + CoA <=> 2 Reduced ferredoxin + Propanoyl-CoA + CO2 + 2 H+ (R01199, EC 1.2.7.1). Catalysed by pyruvate ferredoxin oxidoreductase alpha subunit: LJ422_04605; pyruvate ferredoxin oxidoreductase beta subunit: LJ422_04600.
  D-Fructose 1-phosphate <=> Glycerone phosphate. D-Fructose 1-phosphate <=> Glycerone phosphate + D-Glyceraldehyde (R02568, EC 4.1.2.13). Catalysed by fructose-bisphosphate aldolase, class I: fba1; fructose-bisphosphate aldolase / 2-amino-3,7-dideoxy-D-threo-hept-6-ulosonate synthase: LJ422_01350.
  beta-D-Glucose <=> beta-D-Glucose 6-phosphate. ATP + beta-D-Glucose <=> ADP + beta-D-Glucose 6-phosphate (R01600, EC 2.7.1.2). Catalysed by glucokinase: LJ422_10635.
  CMP <=> Cytidine. CMP + H2O <=> Cytidine + Orthophosphate (R00511, EC 3.1.3.5). Catalysed by 5'/3'-nucleotidase: surE.
  Cytidine <=> Uridine. Cytidine + H2O <=> Uridine + Ammonia (R01878, EC 3.5.4.5). Catalysed by cytidine deaminase: cdd (LJ422_03660).
  CMP <=> Cytidine. ATP + Cytidine <=> ADP + CMP (R00513, EC 2.7.1.48). Catalysed by uridine kinase: udk (LJ422_05000).
  CMP <=> Cytidine. UTP + Cytidine <=> UDP + CMP (R00516). Catalysed by uridine kinase: udk.
  CMP <=> Cytidine. GTP + Cytidine <=> GDP + CMP (R00517, EC 2.7.1.48). Catalysed by uridine kinase: udk.
  CMP <=> Cytidine. dATP + Cytidine <=> dADP + CMP (R01548). Catalysed by uridine kinase: udk.
  CMP <=> Cytidine. dGTP + Cytidine <=> dGDP + CMP (R02091). Catalysed by uridine kinase: udk.
  CMP <=> Cytidine. dCTP + Cytidine <=> dCDP + CMP (R02371). Catalysed by uridine kinase: udk.
  CMP <=> Cytidine. dUTP + Cytidine <=> dUDP + CMP (R02372). Catalysed by uridine kinase: udk.
  CDP <=> CMP. ATP + CMP <=> ADP + CDP (R00512, EC 2.7.4.25). Catalysed by CMP/dCMP kinase: LJ422_06975.
  dCTP <=> dUTP. dCTP + H2O <=> dUTP + Ammonia (R02325, EC 3.5.4.13). Catalysed by dCTP deaminase: dcd (LJ422_01115).
  dUDP <=> dUMP. ATP + dUMP <=> ADP + dUDP (R02098, EC 2.7.4.9). Catalysed by dTMP kinase: tmk.
  L-Serine <=> 5,10-Methylenetetrahydromethanopterin. L-Serine + 5,6,7,8-Tetrahydromethanopterin <=> 5,10-Methylenetetrahydromethanopterin + Glycine + H2O (R09099, EC 2.1.2.1). Catalysed by glycine hydroxymethyltransferase: LJ422_05770.
  Chitin <=> N-Acetyl-D-glucosamine. Chitin + H2O <=> N-Acetyl-D-glucosamine + Chitin (R01206, EC 3.2.1.14). Catalysed by chitinase: LJ422_03350, LJ422_03355.
  Chitin <=> Chitobiose. Chitin + H2O <=> Chitobiose + Chitin (R02334, EC 3.2.1.14). Catalysed by chitinase: LJ422_03350, LJ422_03355.
  Protoporphyrin <=> Magnesium protoporphyrin. ATP + Protoporphyrin + Magnesium cation + H2O <=> ADP + Orthophosphate + Magnesium protoporphyrin + 2 H+ (R03877, EC 6.6.1.1). Catalysed by magnesium chelatase subunit D: LJ422_06360.
  Heme <=> Heme O. Heme + H2O + trans,trans-Farnesyl diphosphate <=> Heme O + Diphosphate (R07411, EC 2.5.1.141). Catalysed by heme o synthase: cyoE (LJ422_02775).
  Heme O <=> Heme A. Heme O + H2O + 2 Acceptor <=> Heme A + 2 Reduced acceptor (R07412, EC 1.17.99.9). Catalysed by heme a synthase: LJ422_06560.
  alpha-D-Ribose 1-phosphate <=> D-Ribose 5-phosphate (R01057, EC 5.4.2.2, 5.4.2.7). Catalysed by phosphomannomutase / phosphoglucomutase: glmM; phosphopentomutase: LJ422_03685.
  UMP <=> Uridine. UMP + H2O <=> Uridine + Orthophosphate (R00963, EC 3.1.3.5). Catalysed by 5'/3'-nucleotidase: surE.
  UMP <=> Uracil. UMP + Diphosphate <=> Uracil + 5-Phospho-alpha-D-ribose 1-diphosphate (R00966, EC 2.4.2.9). Catalysed by uracil phosphoribosyltransferase: upp (LJ422_09315).
  UMP <=> Uridine. UTP + Uridine <=> UDP + UMP (R00967). Catalysed by uridine kinase: udk.
  UMP <=> Uridine. GTP + Uridine <=> GDP + UMP (R00968, EC 2.7.1.48). Catalysed by uridine kinase: udk.
  UMP <=> Uridine. ITP + Uridine <=> IDP + UMP (R00970). Catalysed by uridine kinase: udk.
  UMP <=> Uridine. dGTP + Uridine <=> dGDP + UMP (R01880). Catalysed by uridine kinase: udk.
  UMP <=> Uridine. dTTP + Uridine <=> dTDP + UMP (R02097). Catalysed by uridine kinase: udk.
  UMP <=> Uridine. dCTP + Uridine <=> dCDP + UMP (R02327). Catalysed by uridine kinase: udk.
  UMP <=> Uridine. dUTP + Uridine <=> dUDP + UMP (R02332). Catalysed by uridine kinase: udk.
  Riboflavin <=> FMN. CTP + Riboflavin <=> CDP + FMN (R08574, EC 2.7.1.161). Catalysed by riboflavin kinase, archaea type: LJ422_08550.
  Thiamin diphosphate <=> Thiamin triphosphate. Thiamin diphosphate + ADP <=> Thiamin triphosphate + AMP (R11319, EC 2.7.4.3). Catalysed by adenylate kinase: LJ422_06965.
  Inositol 1-phosphate <=> myo-Inositol. Inositol 1-phosphate + H2O <=> myo-Inositol + Orthophosphate (R01185, EC 3.1.3.25). Catalysed by myo-inositol-1(or 4)-monophosphatase: LJ422_05620.
  D-Glucuronolactone <=> D-Glucarate. D-Glucuronolactone + NAD+ + 2 H2O <=> D-Glucarate + NADH + H+ (R02957, EC 1.2.1.3). Catalysed by aldehyde dehydrogenase (NAD+): LJ422_03185, LJ422_10175.
  O-Succinyl-L-homoserine <=> 2-Oxobutanoate. O-Succinyl-L-homoserine + H2O <=> 2-Oxobutanoate + Succinate + Ammonia (R00999, EC 2.5.1.48). Catalysed by cystathionine gamma-synthase: LJ422_04790.
  O-Succinyl-L-homoserine <=> L-Homocysteine. O-Succinyl-L-homoserine + Hydrogen sulfide <=> L-Homocysteine + Succinate (R01288, EC 2.5.1.48). Catalysed by cystathionine gamma-synthase: LJ422_04790.
  Adenosyl cobyrinate hexaamide <=> Adenosyl cobinamide. Adenosyl cobyrinate hexaamide + (R)-1-Aminopropan-2-ol <=> Adenosyl cobinamide + H2O (R05226, EC 3.5.1.90). Catalysed by adenosylcobinamide hydrolase: cbiZ (LJ422_06430).
  Indole-3-acetaldehyde <=> Indole-3-acetate. Indole-3-acetaldehyde + NAD+ + H2O <=> Indole-3-acetate + NADH + H+ (R02678, EC 1.2.1.3). Catalysed by aldehyde dehydrogenase (NAD+): LJ422_03185, LJ422_10175.
  L-Formylkynurenine <=> Formylanthranilate. L-Formylkynurenine + H2O <=> Formylanthranilate + L-Alanine (R03936, EC 3.7.1.3). Catalysed by kynureninase: LJ422_03725.
  Anthranilate <=> L-Kynurenine. L-Kynurenine + H2O <=> Anthranilate + L-Alanine (R00987, EC 3.7.1.3). Catalysed by kynureninase: LJ422_03725.
  3-Hydroxyanthranilate <=> Cinnavalininate. 2 3-Hydroxyanthranilate + 4 Oxygen <=> Cinnavalininate + 2 Superoxide + 2 Hydrogen peroxide + 2 H+ (R02670, EC 1.11.1.21). Catalysed by catalase-peroxidase: katG.
  Nicotinate D-ribonucleotide <=> Nicotinate. Nicotinate D-ribonucleotide + Diphosphate + ADP + Orthophosphate <=> Nicotinate + 5-Phospho-alpha-D-ribose 1-diphosphate + ATP + H2O + H+ (R01724, EC 6.3.4.21). Catalysed by nicotinate phosphoribosyltransferase: LJ422_10290.
  Nicotinate D-ribonucleotide <=> Nicotinate D-ribonucleoside. Nicotinate D-ribonucleotide + H2O <=> Nicotinate D-ribonucleoside + Orthophosphate (R03346, EC 3.1.3.5). Catalysed by 5'/3'-nucleotidase: surE.
  NAD+ <=> NADP+. ATP + NAD+ <=> ADP + NADP+ (R00104, EC 2.7.1.23). Catalysed by NAD+ kinase: LJ422_02410, LJ422_07645.
  dGDP <=> dGTP. dGTP + Pyruvate <=> dGDP + Phosphoenolpyruvate (R01858, EC 2.7.1.40). Catalysed by pyruvate kinase: pyk.
  dCDP <=> dCMP. ATP + dCMP <=> ADP + dCDP (R01665, EC 2.7.4.25). Catalysed by CMP/dCMP kinase: LJ422_06975.
  L-Alanine <=> Pyruvate. L-Alanine + NAD+ + H2O <=> Pyruvate + Ammonia + NADH + H+ (R00396, EC 1.4.1.1). Catalysed by alanine dehydrogenase: LJ422_08975.
  L-Citrulline <=> L-Arginine. L-Arginine + H2O <=> L-Citrulline + Ammonia (R00552, EC 3.5.3.6). Catalysed by arginine deiminase: arcA (LJ422_11330).
  Indole <=> L-Tryptophan. L-Tryptophan + H2O <=> Indole + Pyruvate + Ammonia (R00673, EC 4.1.99.1). Catalysed by tryptophanase: LJ422_09605.
  Indole <=> L-Tryptophan. L-Serine + Indole <=> L-Tryptophan + H2O (R00674, EC 4.2.1.20). Catalysed by tryptophan synthase alpha chain: trpA; tryptophan synthase beta chain: trpB.
  D-Glucono-1,5-lactone <=> D-Glucose. D-Glucose + Quinone <=> D-Glucono-1,5-lactone + Hydroquinone (R00305, EC 1.1.5.9). Catalysed by glucose dehydrogenase: LJ422_04245.
  O-Phospho-L-serine <=> L-Cysteine. O-Phospho-L-serine + Hydrogen sulfide <=> L-Cysteine + Orthophosphate (R07274, EC 2.5.1.47). Catalysed by cysteine synthase: LJ422_02540, LJ422_05315.
  Thymidine <=> dTMP. ATP + Thymidine <=> ADP + dTMP (R01567, EC 2.7.1.21). Catalysed by thymidine kinase: LJ422_06160.
  Thymidine <=> dTMP. dTMP + H2O <=> Thymidine + Orthophosphate (R01569, EC 3.1.3.5). Catalysed by 5'/3'-nucleotidase: surE.
  3-Oxopimeloyl-CoA <=> Glutaryl-CoA. 3-Oxopimeloyl-CoA + CoA <=> Glutaryl-CoA + Acetyl-CoA (R05586, EC 2.3.1.16). Catalysed by acetyl-CoA acyltransferase: LJ422_08285.
  Biotin <=> Biotinyl-5'-AMP. ATP + Biotin <=> Diphosphate + Biotinyl-5'-AMP (R01074, EC 6.3.4.15). Catalysed by BirA family transcriptional regulator, biotin operon repressor / biotin---[acetyl-CoA-carboxylase] ligase: LJ422_06235.
  Biotinyl-5'-AMP <=> Holo-[carboxylase]. Biotinyl-5'-AMP + Apo-[carboxylase] <=> AMP + Holo-[carboxylase] (R05145, EC 6.3.4.15). Catalysed by BirA family transcriptional regulator, biotin operon repressor / biotin---[acetyl-CoA-carboxylase] ligase: LJ422_06235.
  HCO3- <=> CO2. HCO3- + H+ <=> CO2 + H2O (R10092, EC 4.2.1.1). Catalysed by carbonic anhydrase: LJ422_03455.
  S-Adenosyl-L-homocysteine <=> S-Inosyl-L-homocysteine. S-Adenosyl-L-homocysteine + H2O <=> S-Inosyl-L-homocysteine + Ammonia (R00193, EC 3.5.4.28). Catalysed by 5-methylthioadenosine/S-adenosylhomocysteine deaminase: LJ422_04930, LJ422_09075.
  4a-Hydroxytetrahydrobiopterin <=> Dihydrobiopterin. 4a-Hydroxytetrahydrobiopterin <=> Dihydrobiopterin + H2O (R04734, EC 4.2.1.96). Catalysed by 4a-hydroxytetrahydrobiopterin dehydratase: LJ422_07145.
  L-2,4-Diaminobutanoate <=> 1,3-Diaminopropane. L-2,4-Diaminobutanoate <=> 1,3-Diaminopropane + CO2 (R07650, EC 4.1.1.86). Catalysed by L-2,4-diaminobutyrate decarboxylase: LJ422_10955.
  Molybdoenzyme molybdenum cofactor <=> Guanylyl molybdenum cofactor. Molybdoenzyme molybdenum cofactor + GTP <=> Guanylyl molybdenum cofactor + Diphosphate (R11581, EC 2.7.7.77). Catalysed by molybdenum cofactor guanylyltransferase: LJ422_03385.
  gamma-L-Glutamyl-L-cysteine <=> Bis-gamma-glutamylcystine. 2 gamma-L-Glutamyl-L-cysteine + NADP+ <=> Bis-gamma-glutamylcystine + NADPH + H+ (R02742, EC 1.8.1.13). Catalysed by bis-gamma-glutamylcystine reductase: LJ422_00730.
  Propanoate <=> Propanoyl-CoA. ATP + Propanoate + CoA <=> ADP + Orthophosphate + Propanoyl-CoA (R00920, EC 6.2.1.13). Catalysed by acetate---CoA ligase (ADP-forming): LJ422_03825.
  Propanoate <=> Propanoyl-CoA. ATP + Propanoate + CoA <=> AMP + Diphosphate + Propanoyl-CoA (R00925, EC 6.2.1.1). Catalysed by acetyl-CoA synthetase: LJ422_02030, acs.
  Propanoate <=> Propanoyl-CoA. Acetyl-CoA + Propanoate <=> Acetate + Propanoyl-CoA (R00928, EC 2.8.3.1). Catalysed by propionate CoA-transferase: LJ422_11260.
  myo-Inositol 4-phosphate <=> myo-Inositol. myo-Inositol 4-phosphate + H2O <=> myo-Inositol + Orthophosphate (R01186, EC 3.1.3.25). Catalysed by myo-inositol-1(or 4)-monophosphatase: LJ422_05620.
  4-Aminobutyraldehyde <=> 4-Aminobutanoate. 4-Aminobutyraldehyde + NADP+ + H2O <=> 4-Aminobutanoate + NADPH + H+ (R01986, EC 1.2.1.3). Catalysed by aldehyde dehydrogenase (NAD+): LJ422_03185, LJ422_10175.
  4-Aminobutyraldehyde <=> 4-Aminobutanoate. 4-Aminobutyraldehyde + NAD+ + H2O <=> 4-Aminobutanoate + NADH + H+ (R02549, EC 1.2.1.3). Catalysed by aldehyde dehydrogenase (NAD+): LJ422_03185, LJ422_10175.
  Creatinine <=> Creatine. Creatinine + H2O <=> Creatine (R01884, EC 3.5.2.10). Catalysed by creatinine amidohydrolase: LJ422_00580, LJ422_07125.
  sn-Glycerol 3-phosphate <=> Glycerol. ATP + Glycerol <=> ADP + sn-Glycerol 3-phosphate (R00847, EC 2.7.1.30). Catalysed by glycerol kinase: glpK (LJ422_07915).
  sn-Glycerol 3-phosphate <=> Glycerone phosphate. sn-Glycerol 3-phosphate + FAD <=> Glycerone phosphate + FADH2 (R00848, EC 1.1.5.3). Catalysed by glycerol-3-phosphate dehydrogenase: LJ422_04390, glpA (LJ422_07920); glycerol-3-phosphate dehydrogenase subunit B: glpB (LJ422_07925); glycerol-3-phosphate dehydrogenase subunit C: LJ422_07930.
  1,2-Diacyl-3-alpha-D-glucosyl-sn-glycerol <=> alpha-Kojibiosyldiacylglycerol. UDP-glucose + 1,2-Diacyl-3-alpha-D-glucosyl-sn-glycerol <=> UDP + alpha-Kojibiosyldiacylglycerol (R05164, EC 2.4.1.208). Catalysed by 1,2-diacylglycerol-3-alpha-glucose alpha-1,2-glucosyltransferase: LJ422_02505.
  CDP-diacylglycerol <=> Phosphatidylglycerophosphate. CDP-diacylglycerol + sn-Glycerol 3-phosphate <=> CMP + Phosphatidylglycerophosphate (R01801, EC 2.7.8.5). Catalysed by CDP-diacylglycerol---glycerol-3-phosphate 3-phosphatidyltransferase: LJ422_04185.
  D-Glucose 6-phosphate <=> D-Glucose. ATP + D-Glucose <=> ADP + D-Glucose 6-phosphate (R00299, EC 2.7.1.2). Catalysed by glucokinase: LJ422_10635.
  D-Glucose 6-phosphate <=> D-Fructose 6-phosphate (R00771, EC 5.3.1.9). Catalysed by glucose-6-phosphate isomerase: LJ422_08015.
  L-Asparagine <=> L-Aspartate. L-Asparagine + H2O <=> L-Aspartate + Ammonia (R00485, EC 3.5.1.1). Catalysed by L-asparaginase / beta-aspartyl-peptidase: LJ422_07530.
  L-Asparagine <=> L-Aspartate. ATP + L-Aspartate + L-Glutamine + H2O <=> AMP + Diphosphate + L-Asparagine + L-Glutamate (R00578, EC 6.3.5.4). Catalysed by asparagine synthase (glutamine-hydrolysing): LJ422_03540.
  ITP <=> IMP. ITP + H2O <=> IMP + Diphosphate (R00720, EC 3.6.1.66). Catalysed by XTP/dITP diphosphohydrolase: rdgB.
  ITP <=> IDP. ATP + IDP <=> ADP + ITP (R00722, EC 2.7.4.6). Catalysed by nucleoside-diphosphate kinase: ndk.
  ADP-ribose <=> D-Ribose 5-phosphate. ADP-ribose + H2O <=> AMP + D-Ribose 5-phosphate (R01054, EC 3.6.1.13, 3.6.1.-). Catalysed by ADP-ribose diphosphatase: LJ422_07895, LJ422_10435.
  O-Acetyl-L-homoserine <=> L-Homocysteine. O-Acetyl-L-homoserine + Hydrogen sulfide <=> L-Homocysteine + Acetate (R01287, EC 2.5.1.49). Catalysed by O-acetylhomoserine (thiol)-lyase: LJ422_09795.
  Cob(I)alamin <=> Cobamide coenzyme. ATP + Cob(I)alamin <=> Triphosphate + Cobamide coenzyme (R01492, EC 2.5.1.17). Catalysed by cob(I)alamin adenosyltransferase: LJ422_06285; cob(I)alamin adenosyltransferase: LJ422_06395.
  Deoxycytidine <=> dCMP. dCMP + H2O <=> Deoxycytidine + Orthophosphate (R01664, EC 3.1.3.5). Catalysed by 5'/3'-nucleotidase: surE.
  O-Acetyl-L-homoserine <=> L-Homoserine. Acetyl-CoA + L-Homoserine <=> CoA + O-Acetyl-L-homoserine (R01776, EC 2.3.1.31). Catalysed by homoserine O-acetyltransferase/O-succinyltransferase: metX.
  O-Acetyl-L-homoserine <=> L-Homocysteine. O-Acetyl-L-homoserine + Thiosulfate + Thioredoxin + H+ <=> L-Homocysteine + Sulfite + Thioredoxin disulfide + Acetate (R02026). Catalysed by cystathionine gamma-synthase: LJ422_04790; O-acetylhomoserine (thiol)-lyase: LJ422_09795.
  Imidazole-4-acetaldehyde <=> Imidazole-4-acetate. Imidazole-4-acetaldehyde + NAD+ + H2O <=> Imidazole-4-acetate + NADH + H+ (R04065, EC 1.2.1.3). Catalysed by aldehyde dehydrogenase (NAD+): LJ422_03185, LJ422_10175.
  Nicotinamide-beta-riboside <=> Nicotinamide D-ribonucleotide. Nicotinamide D-ribonucleotide + H2O <=> Nicotinamide-beta-riboside + Orthophosphate (R02323, EC 3.1.3.5). Catalysed by 5'/3'-nucleotidase: surE.
  Nicotinamide D-ribonucleotide <=> NAD+. ATP + Nicotinamide D-ribonucleotide <=> Diphosphate + NAD+ (R00137, EC 2.7.7.1). Catalysed by nicotinamide-nucleotide adenylyltransferase: LJ422_01320.
  Nicotinamide D-ribonucleotide <=> Nicotinate D-ribonucleotide. Nicotinamide D-ribonucleotide + H2O <=> Nicotinate D-ribonucleotide + Ammonia (R02322, EC 3.5.1.42). Catalysed by nicotinamide-nucleotide amidase: LJ422_01570.
  Deoxycytidine <=> Deoxyuridine. Deoxycytidine + H2O <=> Deoxyuridine + Ammonia (R02485, EC 3.5.4.5). Catalysed by cytidine deaminase: cdd.
  Deoxyuridine <=> dUMP. ATP + Deoxyuridine <=> ADP + dUMP (R02099, EC 2.7.1.21). Catalysed by thymidine kinase: LJ422_06160.
  Deoxyuridine <=> dUMP. dUMP + H2O <=> Deoxyuridine + Orthophosphate (R02102, EC 3.1.3.5). Catalysed by 5'/3'-nucleotidase: surE.
  Deoxyuridine <=> Uracil. Deoxyuridine + Orthophosphate <=> Uracil + 2-Deoxy-D-ribose 1-phosphate (R02484, EC 2.4.2.3). Catalysed by uridine phosphorylase: LJ422_03655.
  (R)-S-Lactoylglutathione <=> Methylglyoxal. (R)-S-Lactoylglutathione <=> Glutathione + Methylglyoxal (R02530, EC 4.4.1.5). Catalysed by lactoylglutathione lyase: LJ422_04555.
  beta-D-Fructose 6-phosphate <=> alpha-D-Glucose 6-phosphate. alpha-D-Glucose 6-phosphate <=> beta-D-Fructose 6-phosphate (R02740, EC 5.3.1.9). Catalysed by glucose-6-phosphate isomerase: LJ422_08015.
  2-Deoxy-D-ribose 1-phosphate <=> 2-Deoxy-D-ribose 5-phosphate (R02749, EC 5.4.2.7). Catalysed by phosphopentomutase: LJ422_03685.
  2-Deoxy-D-ribose 5-phosphate <=> D-Glyceraldehyde 3-phosphate. 2-Deoxy-D-ribose 5-phosphate <=> D-Glyceraldehyde 3-phosphate + Acetaldehyde (R01066, EC 4.1.2.4). Catalysed by deoxyribose-phosphate aldolase: deoC (LJ422_07480).
  3-Oxoacyl-[acyl-carrier protein] <=> (3R)-3-Hydroxyacyl-[acyl-carrier protein]. (3R)-3-Hydroxyacyl-[acyl-carrier protein] + NADP+ <=> 3-Oxoacyl-[acyl-carrier protein] + NADPH + H+ (R02767, EC 1.1.1.100). Catalysed by 3-oxoacyl-[acyl-carrier protein] reductase: LJ422_08695.
  XTP <=> Xanthosine 5'-phosphate. XTP + H2O <=> Xanthosine 5'-phosphate + Diphosphate (R02720, EC 3.6.1.66). Catalysed by XTP/dITP diphosphohydrolase: rdgB.
  O-Acetyl-L-homoserine <=> L-Cystathionine. O-Acetyl-L-homoserine + L-Cysteine <=> L-Cystathionine + Acetate (R03217, EC 2.5.1.48). Catalysed by cystathionine gamma-synthase: LJ422_04790.
  4-Trimethylammoniobutanal <=> 4-Trimethylammoniobutanoate. 4-Trimethylammoniobutanal + NAD+ + H2O <=> 4-Trimethylammoniobutanoate + NADH + H+ (R03283, EC 1.2.1.3). Catalysed by aldehyde dehydrogenase (NAD+): LJ422_03185, LJ422_10175.
  3'-AMP <=> Adenosine. 3'-AMP + H2O <=> Adenosine + Orthophosphate (R01562, EC 3.1.3.6). Catalysed by 5'/3'-nucleotidase: surE.
  3'-UMP <=> Uridine. 3'-UMP + H2O <=> Uridine + Orthophosphate (R01877, EC 3.1.3.6). Catalysed by 5'/3'-nucleotidase: surE.
  Carbamate <=> Carbamoyl phosphate. ATP + Carbamate <=> ADP + Carbamoyl phosphate (R01395, EC 2.7.2.2, 6.3.5.5). Catalysed by carbamate kinase: arcC; carbamoyl-phosphate synthase large subunit: carB; carbamoyl-phosphate synthase small subunit: carA.
  L-Selenocysteine <=> L-Alanine + Hydrogen selenide. L-Selenocysteine + Reduced acceptor <=> Hydrogen selenide + L-Alanine + Acceptor (R03599, EC 4.4.1.16). Catalysed by cysteine desulfurase / selenocysteine lyase: LJ422_09980.
  Glutaminyl-tRNA <=> L-Glutamyl-tRNA(Gln). Glutaminyl-tRNA + L-Glutamate + Orthophosphate + ADP <=> L-Glutamyl-tRNA(Gln) + L-Glutamine + ATP + H2O (R03905, EC 6.3.5.7). Catalysed by aspartyl-tRNA(Asn)/glutamyl-tRNA(Gln) amidotransferase subunit A: gatA (LJ422_03560); aspartyl-tRNA(Asn)/glutamyl-tRNA(Gln) amidotransferase subunit B: gatB (LJ422_01490); aspartyl-tRNA(Asn)/glutamyl-tRNA(Gln) amidotransferase subunit C: gatC (LJ422_03555); glutamyl-tRNA(Gln) amidotransferase subunit E: gatE (LJ422_05520); glutamyl-tRNA(Gln) amidotransferase subunit D: gatD (LJ422_07420).
  3'-CMP <=> Cytidine. 3'-CMP + H2O <=> Cytidine + Orthophosphate (R02370, EC 3.1.3.6). Catalysed by 5'/3'-nucleotidase: surE.
  5-Hydroxyindoleacetaldehyde <=> 5-Hydroxyindoleacetate. 5-Hydroxyindoleacetaldehyde + NAD+ + H2O <=> 5-Hydroxyindoleacetate + H+ + NADH (R04903, EC 1.2.1.3). Catalysed by aldehyde dehydrogenase (NAD+): LJ422_03185, LJ422_10175.
  Se-Methyl-L-selenocysteine <=> Methaneselenol. Se-Methyl-L-selenocysteine + H2O <=> Pyruvate + Ammonia + Methaneselenol (R09366, EC 4.4.1.1). Catalysed by cystathionine gamma-lyase: LJ422_03275.
  L-Selenocysteine <=> L-Selenocystathionine. O-Phosphorylhomoserine + L-Selenocysteine <=> L-Selenocystathionine + Orthophosphate (R04944, EC 2.5.1.48). Catalysed by cystathionine gamma-synthase: LJ422_04790.
  Selenohomocysteine <=> L-Selenomethionine. Selenohomocysteine + 5-Methyltetrahydropteroyltri-L-glutamate <=> L-Selenomethionine + Tetrahydropteroyltri-L-glutamate (R09365, EC 2.1.1.14). Catalysed by 5-methyltetrahydropteroyltriglutamate--homocysteine methyltransferase: LJ422_04750.
  L-Selenomethionine <=> Methaneselenol. L-Selenomethionine + H2O <=> Methaneselenol + Ammonia + 2-Oxobutanoate (R04770, EC 4.4.1.1). Catalysed by cystathionine gamma-lyase: LJ422_03275.
  L-Selenomethionine <=> Selenomethionyl-tRNA(Met). ATP + L-Selenomethionine + tRNA(Met) <=> AMP + Diphosphate + Selenomethionyl-tRNA(Met) (R04773, EC 6.1.1.10). Catalysed by methionyl-tRNA synthetase: metG (LJ422_01420).
  L-Selenocysteine <=> L-Selenocystathionine. O-Succinyl-L-homoserine + L-Selenocysteine <=> L-Selenocystathionine + Succinate (R04946, EC 2.5.1.48). Catalysed by cystathionine gamma-synthase: LJ422_04790.
  Guanosine 3'-phosphate <=> Guanosine. Guanosine 3'-phosphate + H2O <=> Guanosine + Orthophosphate (R02148, EC 3.1.3.6). Catalysed by 5'/3'-nucleotidase: surE.
  trans-3-Chloroacrylic acid <=> trans-3-Chloroallyl aldehyde. trans-3-Chloroallyl aldehyde + H2O <=> trans-3-Chloroacrylic acid + 2 H+ (R05237, EC 1.2.1.3). Catalysed by aldehyde dehydrogenase (NAD+): LJ422_03185, LJ422_10175.
  cis-3-Chloroacrylic acid <=> cis-3-Chloroallyl aldehyde. cis-3-Chloroallyl aldehyde + H2O <=> cis-3-Chloroacrylic acid + 2 H+ (R05238, EC 1.2.1.3). Catalysed by aldehyde dehydrogenase (NAD+): LJ422_03185, LJ422_10175.
  Chloroacetic acid <=> Chloroacetaldehyde. Chloroacetaldehyde + NAD+ + H2O <=> Chloroacetic acid + NADH + H+ (R05286, EC 1.2.1.3). Catalysed by aldehyde dehydrogenase (NAD+): LJ422_03185, LJ422_10175.
  Cobalt-precorrin 3 <=> Cobalt-precorrin 4. Cobalt-precorrin 3 + S-Adenosyl-L-methionine <=> Cobalt-precorrin 4 + S-Adenosyl-L-homocysteine (R05809, EC 2.1.1.131). Catalysed by precorrin-3B C17-methyltransferase / cobalt-factor III methyltransferase: LJ422_06325, cobJ.
  L-Allothreonine <=> Glycine. L-Allothreonine <=> Glycine + Acetaldehyde (R06171, EC 4.1.2.48). Catalysed by threonine aldolase: LJ422_09890.
  (R)-Lipoate <=> Lipoyl-AMP. ATP + (R)-Lipoate <=> Diphosphate + Lipoyl-AMP (R07770, EC 6.3.1.20). Catalysed by lipoate---protein ligase: LJ422_00850, LJ422_11110.
  (S)-2-Aminobutanoate <=> 2-Oxobutanoate. (S)-2-Aminobutanoate + 2-Oxoglutarate <=> 2-Oxobutanoate + L-Glutamate (R10991, EC 2.6.1.42). Catalysed by branched-chain amino acid aminotransferase: LJ422_01640, LJ422_08530.
  (R)-Lipoate <=> Enzyme N6-(lipoyl)lysine. ATP + (R)-Lipoate + [Lipoyl-carrier protein]-L-lysine <=> Protein N6-(lipoyl)lysine + AMP + Diphosphate (R11143, EC 6.3.1.20). Catalysed by lipoate---protein ligase: LJ422_00850, LJ422_11110.
  (R)-Lipoate <=> Lipoylprotein. ATP + (R)-Lipoate + Glycine cleavage system H <=> Lipoylprotein + AMP + Diphosphate (R12433, EC 6.3.1.20). Catalysed by lipoate---protein ligase: LJ422_00850, LJ422_11110.
  Dihydrolipoate <=> Dihydrolipoyl-AMP. ATP + Dihydrolipoate <=> Dihydrolipoyl-AMP + Diphosphate (R12434). Catalysed by lipoate---protein ligase: LJ422_00850, LJ422_11110.

Other genes on the map:
  ahaH (LJ422_08630): ATP synthase archaeal subunit H [K02107]
  LJ422_08600: ATP synthase subunit A [K02117; EC 7.1.2.2, 7.2.2.1]
  LJ422_08595: ATP synthase subunit B [K02118]
  LJ422_08610: V-type ATP synthase subunit C [K02119]
  LJ422_08580: V-type ATP synthase subunit D [K02120]
  LJ422_08615: V-type ATP synthase subunit E [K02121]
  LJ422_08605: V-type ATP synthase subunit F [K02122]
  LJ422_08625: V-type ATP synthase subunit I [K02123]
  LJ422_08620: F0F1 ATP synthase subunit C [K02124]
  ctaD (LJ422_02745): cytochrome c oxidase subunit I [K02274; EC 7.1.1.9]
  LJ422_08855: b(o/a)3-type cytochrome-c oxidase subunit 1 [K02274; EC 7.1.1.9]
  coxB (LJ422_02770): cytochrome c oxidase subunit II [K02275; EC 7.1.1.9]
  LJ422_08860: cytochrome c oxidase subunit II [K02275; EC 7.1.1.9]
  LJ422_02760: heme-copper oxidase subunit III [K02276; EC 7.1.1.9]
  LJ422_03640: NAD(P)/FAD-dependent oxidoreductase [K03885; EC 1.6.5.9]
  LJ422_09755: DoxX family protein [K16937; EC 1.8.5.2]
  LJ422_01875: glucose 1-dehydrogenase [K22969; EC 1.1.1.47]

Name of this pathway: Metabolic pathways - Halobacterium salinarum NRC-34001
KEGG pathway hanr01100

Modules complete in this genome:
  Cysteine biosynthesis, serine => cysteine (M00021)
  Tryptophan biosynthesis, chorismate => tryptophan (M00023)
  C10-C20 isoprenoid biosynthesis, bacteria (M00364)
  C10-C20 isoprenoid biosynthesis, archaea (M00365)
  De novo purine biosynthesis, PRPP + glutamine => IMP (M00048)
  Adenine ribonucleotide biosynthesis, IMP => ADP,ATP (M00049)
  De novo pyrimidine biosynthesis, glutamine (+ PRPP) => UMP (M00051)
  Pyrimidine ribonucleotide biosynthesis, UMP => UDP/UTP,CDP/CTP (M00052)
  Deoxyribonucleotide biosynthesis, ADP/GDP/CDP/UDP => dATP/dGTP/dCTP/dUTP (M00053)
  beta-Oxidation, acyl-CoA synthesis (M00086)
  Histidine degradation, histidine => N-formiminoglutamate => glutamate (M00045)
  Succinate dehydrogenase, prokaryotes (M00149)
  Citrate cycle, first carbon oxidation, oxaloacetate => 2-oxoglutarate (M00010)
  Citrate cycle, second carbon oxidation, 2-oxoglutarate => oxaloacetate (M00011)
  Glycolysis, core module involving three-carbon compounds (M00002)
  PRPP biosynthesis, ribose-5P => PRPP (M00005)
  Threonine biosynthesis, aspartate => homoserine => threonine (M00018)
  F420 biosynthesis, archaea (M00378)
  Propanoyl-CoA metabolism, propanoyl-CoA => succinyl-CoA (M00741)
  Cytochrome c oxidase, prokaryotes (M00155)
  Glycine cleavage system (M00621)
  V/A-type ATPase, prokaryotes (M00159)
  CAM (Crassulacean acid metabolism), dark (M00168)
  Pyruvate oxidation, pyruvate => acetyl-CoA (M00307)
  C5 isoprenoid biosynthesis, mevalonate pathway, archaea (M00849)
  Arginine biosynthesis, ornithine => arginine (M00844)
  Heme biosynthesis, archaea, siroheme => heme (M00847)
  Molybdenum cofactor biosynthesis, GTP => molybdenum cofactor (M00880)
  Pyrimidine deoxyribonucleotide biosynthesis, UDP => dTTP (M00938)
  Coenzyme A biosynthesis, archaea, 2-oxoisovalerate => 4-phosphopantoate => CoA (M00914)
  Pentose bisphosphate pathway (nucleoside degradation), archaea, nucleoside/NMP => 3-PGA/glycerone phosphate (M00968)
  Pyridoxal phosphate biosynthesis, R5P + glyceraldehyde-3P + glutamine => pyridoxal-P (M00916)
  Thiamine biosynthesis, archaea, AIR (+ NAD+) => TMP/TPP (M00896)
  Bacterioruberin biosynthesis, archaea, lycopene => bacterioruberin (M01041)

Related pathways:
  Glycolysis / Gluconeogenesis; Citrate cycle (TCA cycle); Pentose phosphate pathway; Fructose and mannose metabolism; Galactose metabolism; Ascorbate and aldarate metabolism; Fatty acid biosynthesis; Fatty acid degradation; Steroid biosynthesis; Ubiquinone and other terpenoid-quinone biosynthesis; Oxidative phosphorylation; Arginine biosynthesis; Purine metabolism; Pyrimidine metabolism; Alanine, aspartate and glutamate metabolism; Glycine, serine and threonine metabolism; Monobactam biosynthesis; Cysteine and methionine metabolism; Valine, leucine and isoleucine degradation; Valine, leucine and isoleucine biosynthesis; Lysine biosynthesis; Lysine degradation; Arginine and proline metabolism; Histidine metabolism; Tyrosine metabolism; Phenylalanine metabolism; Benzoate degradation; Tryptophan metabolism; Phenylalanine, tyrosine and tryptophan biosynthesis; Novobiocin biosynthesis; beta-Alanine metabolism; Selenocompound metabolism; Cyanoamino acid metabolism; D-Amino acid metabolism; Glutathione metabolism; Starch and sucrose metabolism; Amino sugar and nucleotide sugar metabolism; Streptomycin biosynthesis; Biosynthesis of various nucleotide sugars; Exopolysaccharide biosynthesis; Glycerolipid metabolism; Inositol phosphate metabolism; Glycerophospholipid metabolism; alpha-Linolenic acid metabolism; Pyruvate metabolism; Chloroalkane and chloroalkene degradation; Glyoxylate and dicarboxylate metabolism; Propanoate metabolism; Butanoate metabolism; C5-Branched dibasic acid metabolism; One carbon pool by folate; Methane metabolism; Carbon fixation by Calvin cycle; Other carbon fixation pathways; Thiamine metabolism; Riboflavin metabolism; Vitamin B6 metabolism; Nicotinate and nicotinamide metabolism; Pantothenate and CoA biosynthesis; Biotin metabolism; Lipoic acid metabolism; Folate biosynthesis; Porphyrin metabolism; Terpenoid backbone biosynthesis; Carotenoid biosynthesis; Pinene, camphor and geraniol degradation; Sesquiterpenoid and triterpenoid biosynthesis; Nitrogen metabolism; Sulfur metabolism; Biosynthesis of various siderophores; Steroid degradation; Biosynthesis of various plant secondary metabolites
